Lactobacillus plantarum strain LL441 (Tjmoutinho/Lactobacillus): One carbon pool by folate
Organism: Lactiplantibacillus plantarum
11 reactions and 7 genes.
The model file names no subsystems; reactions are grouped by the subsystem or pathway that their identifiers have in BiGG, VMH, KEGG or MetaCyc, so a group may be only a fragment of its pathway.

reaction | equation | compartment | EC | gene rule | PMID
5-methyltetrahydrofolate:NADP+ oxidoreductase | NADP + 5-Methyltetrahydrofolate <=> NADPH + H+ + 5-10-Methylenetetrahydrofolate | cytosol | 1.5.1.20 | 1590_._309_._peg_._2890 | -
5,10-methylenetetrahydrofolate:NADP+ oxidoreductase | NADP + 5-10-Methylenetetrahydrofolate <=> NADPH + 5-10-Methenyltetrahydrofolate | cytosol | 1.5.1.5 | 1590_._309_._peg_._3091 and 1590_._309_._peg_._3091 | -
5,10-Methenyltetrahydrofolate 5-hydrolase(decyclizing) | H2O + 5-10-Methenyltetrahydrofolate <=> H+ + 10-Formyltetrahydrofolate | cytosol | 3.5.4.9 | 1590_._309_._peg_._1974 or (1590_._309_._peg_._3091 and 1590_._309_._peg_._3091) | -
Formate:tetrahydrofolate ligase (ADP-forming) | ATP + Formate + Tetrahydrofolate <=> ADP + Phosphate + 10-Formyltetrahydrofolate | cytosol | 6.3.4.3 | 1590_._309_._peg_._1974 | -
rxn03005 | 2 H+ + Tetrahydrofolate + N-Formyl-GAR <=> H2O + 5-10-Methenyltetrahydrofolate + GAR | cytosol | 2.1.2.2 | 1590_._309_._peg_._425 | -
S-Aminomethyldihydrolipoylprotein:(6S)-tetrahydrofolate aminomethyltransferase (ammonia-forming) | H2O + 5-10-Methenyltetrahydrofolate <=> H+ + 5-Formyltetrahydrofolate | cytosol | 2.1.2.10 | 1590_._309_._peg_._425 | -
5-Formyltetrahydrofolate:L-glutamate N-formiminotransferase | L-Glutamate + 5-Formyltetrahydrofolate <=> H+ + Tetrahydrofolate + N-Formyl-L-glutamate | cytosol | 2.1.2.5 | 1590_._309_._peg_._3074 | -
5,6,7,8-Tetrahydrofolate:NADP+ oxidoreductase | NADP + Tetrahydrofolate <=> NADPH + H+ + Dihydrofolate | cytosol | 1.5.1.3 | 1590_._309_._peg_._1894 | -
Dihydrofolate:NADP+ oxidoreductase | NADP + Dihydrofolate <=> NADPH + H+ + Folate | cytosol | 1.5.1.3 | 1590_._309_._peg_._1894 | -
5-Formyltetrahydrofolate cyclo-ligase (ADP-forming) | ATP + 5-Formyltetrahydrofolate => ADP + Phosphate + 5-10-Methenyltetrahydrofolate | cytosol | 6.3.3.2 | 1590_._309_._peg_._3117 | -
5-methyltetrahydrofolate:NAD+ oxidoreductase | NAD + 5-Methyltetrahydrofolate <=> NADH + H+ + 5-10-Methylenetetrahydrofolate | cytosol | 1.5.1.20 | 1590_._309_._peg_._2890 | -